MD3 (SystemsBioinformatics/pub-data): Other function
Organism: Lactiplantibacillus plantarum WCFS1
3 reactions and 3 genes.

1. Penicillin acylase
   H2O + H+ + Penicillin => 6 Aminopenicillanate + Formate  (cytosol)
   Genes: lp_3362
   MetaNetX MNXR102482

2. Glutamyl-tRNA synthetase, EC 6.1.1.-, 6.1.1.17, 6.1.1.24
   ATP + L-Glutamate + TRNA (Glu) => AMP + L-Glutamyl-tRNA(Glu) + Diphosphate  (cytosol)
   Genes: lp_0609
   KEGG R05578; MetaNetX MNXR100295

3. Catalase, EC 1.11.1.21, 1.11.1.6
   2 Hydrogen peroxide => 2 H2O + O2  (cytosol)
   Genes: lp_3578
   KEGG R00009; MetaNetX MNXR96455